Transport in Clostridium acetobutylicum ATCC 824
Subsystem of Cacetobut_824 (ErlonMendes/Engenharia-Quimica-MATLAB), a genome-scale metabolic model of Clostridium acetobutylicum ATCC 824. It holds 78 reactions and 117 genes.

reaction | equation | compartment | EC | gene rule | PMID
PIabc: phosphate transport via ABC system | ATP [cytoplasm] + H2O [cytoplasm] + Phosphate [extracellular] -> ADP [cytoplasm] + H+ [cytoplasm] + 2 Phosphate [cytoplasm] | several | 3.6.3.27 | CAC1708 and CAC1707 and CAC1706 and CAC1705 and CAC1709 | -
PIt8: phosphate transport in via three Na+ symporter | Phosphate [extracellular] + 3 Sodium [extracellular] -> Phosphate [cytoplasm] + 3 Sodium [cytoplasm] | several | - | CAC3093 and CAC3094 | -
Kt1: potassium transport via KDP system | ATP [cytoplasm] + H2O [cytoplasm] + potassium [extracellular] -> ADP [cytoplasm] + H+ [cytoplasm] + Phosphate [cytoplasm] + potassium [cytoplasm] | several | - | CAC3680 and CAC3681 and CAC3682 | -
Kt7: potassium transport via voltage-gated ion channel | potassium [extracellular] <-> potassium [cytoplasm] | several | - | CAC1317 | -
MOBDabc: molybdate transport via ABC system | ATP [cytoplasm] + H2O [cytoplasm] + Molybdate [extracellular] -> ADP [cytoplasm] + H+ [cytoplasm] + Phosphate [cytoplasm] + Molybdate [cytoplasm] | several | 3.6.3.29 | CAC0280 and CAC0281 | -
NIabc: nickel transport via ABC system | ATP [cytoplasm] + H2O [cytoplasm] + nickel [extracellular] -> ADP [cytoplasm] + H+ [cytoplasm] + Phosphate [cytoplasm] + nickel [cytoplasm] | several | 3.6.3.24 | CAC0771 and CAC0772 and CAC0773 | -
ZNabc: zinc transport via ABC system | ATP [cytoplasm] + H2O [cytoplasm] + Zinc [extracellular] -> ADP [cytoplasm] + H+ [cytoplasm] + Phosphate [cytoplasm] + Zinc [cytoplasm] | several | 3.6.3.5 | CAC1593 and CAC2878 and CAC2877 | -
FE2abc: iron (II) transport via ABC system | ATP [cytoplasm] + H2O [cytoplasm] + Fe2+ [extracellular] -> ADP [cytoplasm] + H+ [cytoplasm] + Phosphate [cytoplasm] + Fe2+ [cytoplasm] | several | - | (CAC0448 or CAC1031 or CAC0447) and CAC1030 | -
GLY3Pt: Glycerol 3-phosphate transport via ABC system | ATP [cytoplasm] + H2O [cytoplasm] + Glycerol 3-phosphate [extracellular] -> ADP [cytoplasm] + H+ [cytoplasm] + Phosphate [cytoplasm] + Glycerol 3-phosphate [cytoplasm] | several | - | CAC0429 and CAC0427 and CAC0428 | -
FE3abc: iron (III) transport via ABC system | ATP [cytoplasm] + H2O [cytoplasm] + Fe3+ [extracellular] -> ADP [cytoplasm] + H+ [cytoplasm] + Phosphate [cytoplasm] + Fe3+ [cytoplasm] | several | 3.6.3.30 | CAC1988 and CAC1989 and CAC1990 | -
GLNabc: L-glutamine transport via ABC system | ATP [cytoplasm] + H2O [cytoplasm] + L-Glutamine [extracellular] -> ADP [cytoplasm] + H+ [cytoplasm] + Phosphate [cytoplasm] + L-Glutamine [cytoplasm] | several | 3.6.3.21 | CAC0111 and CAC0112 | -
MALTabc: maltose transport via ABC system | ATP [cytoplasm] + H2O [cytoplasm] + Maltose [extracellular] -> ADP [cytoplasm] + H+ [cytoplasm] + Phosphate [cytoplasm] + Maltose [cytoplasm] | several | 3.6.3.19 | CAC3237 | -
PTRCabc: putrescine transport via ABC system | ATP [cytoplasm] + H2O [cytoplasm] + Putrescine [extracellular] -> ADP [cytoplasm] + H+ [cytoplasm] + Phosphate [cytoplasm] + Putrescine [cytoplasm] | several | 3.6.3.31 | CAC0837 and CAC0838 and CAC0839 and CAC0840 | -
SPMDabc: spermidine transport via ABC system | ATP [cytoplasm] + H2O [cytoplasm] + Spermidine [extracellular] -> ADP [cytoplasm] + H+ [cytoplasm] + Phosphate [cytoplasm] + Spermidine [cytoplasm] | several | 3.6.3.31 | CAC0837 and CAC0838 and CAC0839 and CAC0840 | -
METDabc: D-methionine transport via ABC system | ATP [cytoplasm] + H2O [cytoplasm] + D-Methionine [extracellular] -> ADP [cytoplasm] + H+ [cytoplasm] + Phosphate [cytoplasm] + D-Methionine [cytoplasm] | several | - | CAC0984 and CAC0985 and CAC0986 | -
MNLpts: mannitol transport via PEP:Pyr PTS | Phosphoenolpyruvate [cytoplasm] + mnl [extracellular] -> Pyruvate [cytoplasm] + D-Mannitol 1-phosphate [cytoplasm] | several | - | (CAC0156 or CAC0233) and CAC0154 | -
PYRt2: pyruvate transport in via proton symport | H+ [extracellular] + Pyruvate [extracellular] <-> H+ [cytoplasm] + Pyruvate [cytoplasm] | several | - | - | -
MANpts: D-mannose transport via PEP:Pyr PTS | Phosphoenolpyruvate [cytoplasm] + man [extracellular] -> Pyruvate [cytoplasm] + D-Mannose 6-phosphate [cytoplasm] | several | - | CAC1457 and CAP0066 and (CAP0067 or CAC1459) and CAP0068 | -
SUCpts: sucrose transport via PEP:Pyr PTS | Phosphoenolpyruvate [cytoplasm] + Sucrose [extracellular] -> Pyruvate [cytoplasm] + Sucrose 6-phosphate [cytoplasm] | several | - | ScrA | -
GLCpts: D-glucose transport via PEP:Pyr PTS | Phosphoenolpyruvate [cytoplasm] + alpha D-Glucose [extracellular] -> alpha-D-glucose 6-phosphate [cytoplasm] + Pyruvate [cytoplasm] | several | - | CAC0570 and CAC3425 and CAC1354 and CAC2995 and CAC3427 | -
ACGApts: N-Acetyl-D-glucosamine transport via PEP:Pyr PTS | Phosphoenolpyruvate [cytoplasm] + acgam [extracellular] -> Pyruvate [cytoplasm] + N-Acetyl-D-glucosamine 6-phosphate [cytoplasm] | several | - | CAC1353 and CAC1354 | -
FRUpts: D-fructose transport via PEP:Pyr PTS | Phosphoenolpyruvate [cytoplasm] + D-Fructose [extracellular] -> Pyruvate [cytoplasm] + D-Fructose 1-phosphate [cytoplasm] | several | - | CAC0233 and CAC1458 and CAC0234 and (CAC1459 or CAP0067) and CAC1460 | -
MALTpts: maltose transport via PEP:Pyr PTS | Phosphoenolpyruvate [cytoplasm] + Maltose [extracellular] -> Pyruvate [cytoplasm] + Maltose 6'-phosphate [cytoplasm] | several | - | MalX and CAC0570 and CAC1354 and CAC2995 and CAC3427 | -
MAL6PG: maltose-6'-phosphate glucosidase | H2O + Maltose 6'-phosphate -> alpha D-Glucose + alpha-D-glucose 6-phosphate | cytoplasm | 3.2.1.122 | CAC0533 or CAC3426 | -
CELBpts: cellobiose transport via PEP:Pyr PTS | Phosphoenolpyruvate [cytoplasm] + cellobiose [extracellular] -> Pyruvate [cytoplasm] + 6-Phospho-beta-D-glucosyl-(1,4)-D-glucose [cytoplasm] | several | - | CAC0384 and CAC0383 and CAC0386 | -
LCTSpts: Lactose transport out via PEP:Pyr PTS | Phosphoenolpyruvate [cytoplasm] + Lactose [extracellular] -> Pyruvate [cytoplasm] + L-Lactate [cytoplasm] | several | - | CAC2964 and CAC2965 | -
GLCSpts: D-glucoside transport via PEP:Pyr PTS | Phosphoenolpyruvate [cytoplasm] + D-Glucoside [extracellular] -> Pyruvate [cytoplasm] + D-Glucoside [cytoplasm] | several | - | CAC1407 | -
SULabc: sulfate transport via ABC system | ATP [cytoplasm] + H2O [cytoplasm] + Sulfate [extracellular] -> ADP [cytoplasm] + H+ [cytoplasm] + Phosphate [cytoplasm] + Sulfate [cytoplasm] | several | 3.6.3.25 | CAC0106 and CAC0107 and CAC0108 | -
NO3abc: nitrate transport via ABC system | ATP [cytoplasm] + H2O [cytoplasm] + Nitrate [extracellular] -> ADP [cytoplasm] + H+ [cytoplasm] + Phosphate [cytoplasm] + Nitrate [cytoplasm] | several | - | CAC0618 and CAC0619 and CAC0620 | -
GLYCt5: glycerol transport in/out via diffusion reversible | Glycerol [cytoplasm] <-> Glycerol [extracellular] | several | - | CAC0770 or CAC1319 | -
MGt5: magnesium transport in/out via permease (no H+) | Mg [cytoplasm] <-> Mg [extracellular] | several | - | CAC0684 or CAC0294 or CAC1852 | -
NH4t: ammonium transport via diffusion | Ammonium [extracellular] <-> Ammonium [cytoplasm] | several | - | CAC0682 | -
ARBTpts: arbutin transport via PEP:Pyr PTS | Phosphoenolpyruvate [cytoplasm] + arbt [extracellular] -> Pyruvate [cytoplasm] + Arbutin 6-phosphate [cytoplasm] | several | - | CAC0532 | -
LYSt3r: L-lysine transport out via proton antiport reversible | L-Lysine [cytoplasm] + H+ [extracellular] <-> H+ [cytoplasm] + L-Lysine [extracellular] | several | - | CAC3164 and CAC3347 and CAC2593 | -
ETHAt6: ethanolamine transport in/out via proton symport | H+ [extracellular] + Ethanolamine [extracellular] <-> H+ [cytoplasm] + Ethanolamine [cytoplasm] | several | - | CAC2719 | -
Clt: chlorideion transport out via diffusion | Chloride [extracellular] <-> Chloride [cytoplasm] | several | - | CAC0442 | -
NAt3: sodium transport out via proton antiport | H+ [extracellular] + Sodium [cytoplasm] -> H+ [cytoplasm] + Sodium [extracellular] | several | - | CAC0444 or CAP0140 | -
GLUt2: L-glutamate transport in via proton symport | H+ [extracellular] + L-Glutamate [extracellular] -> H+ [cytoplasm] + L-Glutamate [cytoplasm] | several | - | CAC1783 | -
GLUt4i: Na+/glutamate symport | Sodium [extracellular] + L-Glutamate [extracellular] -> L-Glutamate [cytoplasm] + Sodium [cytoplasm] | several | - | CAC1783 | -
MALt4: Na+/malate symporter | Sodium [extracellular] + Malonyl-[acyl-carrier protein] [extracellular] -> Malonyl-[acyl-carrier protein] [cytoplasm] + Sodium [cytoplasm] | several | - | CAC1590 | -
AKGt3: 2-oxoglutarate transport in via proton symport | Sodium [extracellular] + 2-Oxoglutarate [extracellular] -> 2-Oxoglutarate [cytoplasm] + Sodium [cytoplasm] | several | - | CAC1590 | -
FORt2: formate transport in via proton symport | H+ [extracellular] + Formate [extracellular] <-> H+ [cytoplasm] + Formate [cytoplasm] | several | - | CAC1512 | -
GLCNt2ir: D-gluconate transport via proton symport | H+ [extracellular] + D-Gluconate [extracellular] -> H+ [cytoplasm] + D-Gluconate [cytoplasm] | several | - | CAC2835 or CAC3605 | -
XYLt2: D-xylose transport in via proton symport | H+ [extracellular] + D-Xylose [extracellular] -> H+ [cytoplasm] + D-Xylose [cytoplasm] | several | - | CAC0694 or CAC3422 or CAC3451 | -
XANt6: xanthine transport in/out via proton symport | H+ [extracellular] + Xanthine [extracellular] <-> H+ [cytoplasm] + Xanthine [cytoplasm] | several | - | CAC0872 or CAC2772 or CAC2820 | -
URAt6: uracil transport in/out via proton symport | H+ [extracellular] + Uracil [extracellular] <-> H+ [cytoplasm] + Uracil [cytoplasm] | several | - | CAC2112 or CAC2772 or CAC2820 | -
MNt2: manganese transport in via proton symport | H+ [extracellular] + Mn2+ [extracellular] -> H+ [cytoplasm] + Mn2+ [cytoplasm] | several | - | CAC0628 or CAC685 or CAC3329 or CAP0063 | -
THRt6: L-threonine transport in via proton symport | H+ [extracellular] + L-Threonine [extracellular] <-> H+ [cytoplasm] + L-Threonine [cytoplasm] | several | - | CAC2265 | -
RIBabc: D-ribose transport via ABC system | ATP [cytoplasm] + H2O [cytoplasm] + D-Ribose [extracellular] -> ADP [cytoplasm] + H+ [cytoplasm] + Phosphate [cytoplasm] + D-Ribose [cytoplasm] | several | 3.6.3.17 | CAC1453 | -
FERRICHabc: ferrichrome transport via ABC system | ATP [cytoplasm] + H2O [cytoplasm] + Ferrichrome [extracellular] -> ADP [cytoplasm] + H+ [cytoplasm] + Phosphate [cytoplasm] + Ferrichrome [cytoplasm] | several | - | (CAC0788 or CAC0789) and CAC0790 and CAC0791 | -
GLYBabc: glycine betaine transport via ABC system | ATP [cytoplasm] + H2O [cytoplasm] + Glycine betaine [extracellular] -> ADP [cytoplasm] + H+ [cytoplasm] + Phosphate [cytoplasm] + Glycine betaine [cytoplasm] | several | - | (CAC1473 or CAC1474 or CAC1476) and CAC1475 | -
PROLBabc: proline betaine transport in via ABC system | ATP [cytoplasm] + H2O [cytoplasm] + proline betaine [extracellular] -> ADP [cytoplasm] + H+ [cytoplasm] + Phosphate [cytoplasm] + proline betaine [cytoplasm] | several | 3.6.3.32 | (CAC1473 or CAC1474 or CAC1476) and CAC1475 | -
GLYabc: glycine  transport via ABC system | ATP [cytoplasm] + H2O [cytoplasm] + Glycine [extracellular] -> ADP [cytoplasm] + H+ [cytoplasm] + Phosphate [cytoplasm] + Glycine [cytoplasm] | several | - | CAC2849 and CAC2850 | -
PROabc: L-proline transport via ABC system | ATP [cytoplasm] + H2O [cytoplasm] + L-Proline [extracellular] -> ADP [cytoplasm] + H+ [cytoplasm] + Phosphate [cytoplasm] + L-Proline [cytoplasm] | several | - | CAC2849 and CAC2850 | -
NAabcO: sodium transport out via ABC system | ATP [cytoplasm] + H2O [cytoplasm] + Sodium [cytoplasm] -> ADP [cytoplasm] + H+ [cytoplasm] + Phosphate [cytoplasm] + Sodium [extracellular] | several | 3.6.3.15, 3.6.3.7 | CAC3550 and CAC3551 | -
a_4ABZt2r: 4-Aminobenzoate transport via symport | H+ [extracellular] + 4-Aminobenzoate [extracellular] <-> H+ [cytoplasm] + 4-Aminobenzoate [cytoplasm] | several | - | - | -
BTNt2r: Biotin uptake | H+ [extracellular] + Biotin [extracellular] <-> H+ [cytoplasm] + Biotin [cytoplasm] | several | - | - | -
H2Ot5: H2O transport via diffusion | H2O [extracellular] <-> H2O [cytoplasm] | several | - | - | -
H2td: H2 transport via diffusion | Hydrogen [cytoplasm] <-> Hydrogen [extracellular] | several | - | - | -
CO2t: CO2 transport out via diffusion | CO2 [cytoplasm] <-> CO2 [extracellular] | several | - | - | -
L_LACt2: L-lactate reversible transport via proton symport | H+ [extracellular] + D-Lactate [extracellular] <-> H+ [cytoplasm] + D-Lactate [cytoplasm] | several | - | - | -
ACt6: acetate transport in/out via proton symport | H+ [extracellular] + Acetate [extracellular] <-> H+ [cytoplasm] + Acetate [cytoplasm] | several | - | - | -
BUTt2: Butyrate transport via proton symport, reversible | H+ [extracellular] + Butyrate (n-C4:0) [extracellular] <-> H+ [cytoplasm] + Butyrate (n-C4:0) [cytoplasm] | several | - | - | -
ETOHt1: ethanol transport in/out via diffusion | Ethanol [extracellular] <-> Ethanol [cytoplasm] | several | - | - | -
BTOHt1: Butanol export (diffusion) | butanol [extracellular] <-> butanol [cytoplasm] | several | - | - | -
Acetont: Acetone export (diffusion) | Acetone [extracellular] <-> Acetone [cytoplasm] | several | - | - | -
ACTNt: Acetoin export (diffusion) | (R)-Acetoin [extracellular] <-> (R)-Acetoin [cytoplasm] | several | - | - | -
a_2PPOHt: 2 propanol export (diffusion) | 2-Propanol [extracellular] <-> 2-Propanol [cytoplasm] | several | - | - | -
N2tr: Nitrogen exchange, diffusion | nitrogen [extracellular] <-> nitrogen [cytoplasm] | several | - | - | -
L_LACt3: D-lactate reversible transport via proton symport | H+ [extracellular] + Lactose-6-phosphate [extracellular] <-> H+ [cytoplasm] + Lactose-6-phosphate [cytoplasm] | several | - | - | -
a_37 | Glycolaldehyde [cytoplasm] <-> Glycolaldehyde [extracellular] | several | - | - | -
ASNt2: L-asparagine transport in via proton symport | H+ [extracellular] + L-Asparagine [extracellular] <-> H+ [cytoplasm] + L-Asparagine [cytoplasm] | several | - | - | -
Coabc: Cobalt transport via ABC system | ATP [cytoplasm] + H2O [cytoplasm] + Co2+ [extracellular] -> ADP [cytoplasm] + H+ [cytoplasm] + Phosphate [cytoplasm] + Co2+ [cytoplasm] | several | - | CAC0771 and CAC0772 and CAC0773 | -
COBALTt5: cobalt transport via diffusion | Co2+ [cytoplasm] <-> Co2+ [extracellular] | several | - | CAC0294 or CAC1852 | -
CA2abc: calcium influx  via ABC system | ATP [cytoplasm] + H2O [cytoplasm] + Calcium [extracellular] -> ADP [cytoplasm] + H+ [cytoplasm] + Phosphate [cytoplasm] + Calcium [cytoplasm] | several | 3.6.3, 3.6.3.8 | CAC1269 | -
CA2abc1: calcium efflux  via ABC system | ATP [cytoplasm] + H2O [cytoplasm] + Calcium [cytoplasm] -> ADP [cytoplasm] + H+ [cytoplasm] + Phosphate [cytoplasm] + Calcium [extracellular] | several | 3.6.3, 3.6.3.8 | CAC1269 | -
NO2t3: nitrite transport out via proton antiport | H+ [extracellular] + Nitrite [cytoplasm] -> H+ [cytoplasm] + Nitrite [extracellular] | several | - | CAC1512 | -
NO2t2ir: nitrite transport in via proton symport | H+ [extracellular] + Nitrite [extracellular] -> H+ [cytoplasm] + Nitrite [cytoplasm] | several | - | CAC1512 | -

Genes: CAC1708, CAC1707, CAC1706, CAC1705, CAC1709, CAC3093, CAC3094, CAC3680, CAC3681, CAC3682, CAC1317, CAC0533, CAC3426, CAC0280, CAC0281, CAC0771, CAC0772, CAC0773, CAC1593, CAC2878, CAC2877, CAC0448, CAC1031, CAC0447, CAC1030, CAC0429, CAC0427, CAC0428, CAC1988, CAC1989, CAC1990, CAC0111, CAC0112, CAC3237, CAC0837, CAC0838, CAC0839, CAC0840, CAC0984, CAC0985, CAC0986, CAC0156, CAC0233, CAC0154, CAC1457, CAP0066, CAP0067, CAC1459, CAP0068, ScrA, CAC0570, CAC3425, CAC1354, CAC2995, CAC3427, CAC1353, CAC1458, CAC0234, CAC1460, MalX, CAC0384, CAC0383, CAC0386, CAC2964, CAC2965, CAC1407, CAC0106, CAC0107, CAC0108, CAC0618, CAC0619, CAC0620, CAC0770, CAC1319, CAC0684, CAC0294, CAC1852, CAC1269, CAC0682, CAC0532, CAC3164, CAC3347, CAC2593, CAC2719, CAC0442, CAC0444, CAP0140, CAC1783, CAC1590, CAC1512, CAC2835, CAC3605, CAC0694, CAC3422, CAC3451, CAC0872, CAC2772, CAC2820, CAC2112, CAC0628, CAC685, CAC3329, CAP0063, CAC2265, CAC1453, CAC0788, CAC0789, CAC0790, CAC0791, CAC1473, CAC1474, CAC1476, CAC1475, CAC2849, CAC2850, CAC3550, CAC3551